Benzoate degradation in Pseudomonas fragi F1794
Subsystem of AGORA2 Pseudomonas fragi F1794, a genome-scale metabolic model of Pseudomonas fragi F1794, version 2.01. It holds 10 reactions and 15 genes.
Reactions are grouped by the subsystem they have in other AGORA2 strains.

- Muconolactone ⇌ 5-Oxo-4,5-dihydrofuran-2-acetate in the cytoplasm. 2-Oxo-2,5-dihydrofuran-5-acetate delta3-delat2-isomerase (EC 5.3.3.4), encoded by CJU80_RS09630.
- 5-Oxo-4,5-dihydrofuran-2-acetate + H2O → 3-Oxoadipate + H+ in the cytoplasm. 3-oxoadipate enol-lactone hydrolase (EC 3.1.1.24), encoded by CJU80_RS19950.
- Protocatechuate + O2 → 3-Carboxy-cis,cis-muconate + 2 H+ in the cytoplasm. protocatechuate 3,4-dioxygenase (EC 1.13.11.3), encoded by CJU80_RS09235 or CJU80_RS08700 or CJU80_RS09230 or CJU80_RS08705.
- 2-Carboxy-2,5-dihydro-5-oxofuran-2-acetate ⇌ 3-Carboxy-cis,cis-muconate + H+ in the cytoplasm. 2-Carboxy-2,5-dihydro-5-oxofuran-2-acetate lyase (decyclizing) (EC 5.5.1.2), encoded by CJU80_RS19955.
- benzoate + H+ + NADH + O2 → cis-1,2-dihydroxycyclohexa-3,5-diene-1-carboxylate + NAD+ in the cytoplasm. benzoate 1,2-dioxygenase (EC 1.14.12.10), encoded by CJU80_RS09610 or CJU80_RS09605.
- cis-1,2-dihydroxycyclohexa-3,5-diene-1-carboxylate + NAD+ → Catechol + CO2 + H+ + NADH in the cytoplasm. 1,2-dihydrodihydroxybenzoate dehydrogenase (EC 1.3.1.25), encoded by CJU80_RS09620.
- Catechol + O2 → cis,cis-Muconate + H+ in the cytoplasm. catechol 1,2-dioxygenase (EC 1.13.11.1), encoded by CJU80_RS09635.
- cis,cis-Muconate + H+ ⇌ mucolactone in the cytoplasm. muconate cycloisomerase (EC 5.5.1.1), encoded by CJU80_RS09625.
- benzoate + H+ + NADPH + O2 → cis-1,2-dihydroxycyclohexa-3,5-diene-1-carboxylate + NADP+ in the cytoplasm. Benzoate 1,2-dioxygenase, NADP (EC 1.14.12.10), encoded by CJU80_RS09610 or CJU80_RS09605.
- 2-Carboxy-2,5-dihydro-5-oxofuran-2-acetate + H+ → 5-Oxo-4,5-dihydrofuran-2-acetate + CO2 in the cytoplasm. 4-carboxymuconolactone decarboxylase (EC 4.1.1.44), encoded by CJU80_RS18815 or CJU80_RS19945 or CJU80_RS12875.